Pathway: Biosynthesis of various plant secondary metabolites - Rhodovulum sp. HP10
KEGG pathway rhov00999
Organism: Rhodovulum sp. HP10 (Prokaryotes > Bacteria > Alphaproteobacteria > Rhodovulum)
Genes are placed on KEGG's reference pathway by orthology. The organism may not use every step.
Class: Metabolism > Biosynthesis of other secondary metabolites

Reactions
* L-Methionine => S-Adenosyl-L-methionine. Orthophosphate + Diphosphate + S-Adenosyl-L-methionine <=> ATP + L-Methionine + H2O (R00177, EC 2.5.1.6). Catalysed by S-adenosylmethionine synthetase: metK (ACK8CO_13435), metK (ACK8CO_15210).
* cis-beta-D-Glucosyl-2-hydroxycinnamate => cis-2-Hydroxycinnamate. cis-beta-D-Glucosyl-2-hydroxycinnamate + H2O <=> cis-2-Hydroxycinnamate + D-Glucose (R04998, EC 3.2.1.21). Catalysed by beta-glucosidase: ACK8CO_17790; beta-glucosidase: ACK8CO_00650.
* 3-Dehydroshikimate => 3,5-Dehydroshikimate. 3-Dehydroshikimate + NADP+ <=> 3,5-Dehydroshikimate + NADPH + H+ (R12885, EC 1.1.1.25). Catalysed by shikimate dehydrogenase: ACK8CO_09405.
